AGORA2 Blautia nov ERR2230099: genome-scale metabolic model of Blautia nov ERR2230099 (version 2.01)
AGORA2 reconstructs the metabolism of human-associated microbes: drafts from KBase/ModelSEED refined with the DEMETER pipeline (Heinken et al. 2023, PMID 36658342).

The model has 1096 reactions, 1005 metabolites and 812 genes. Metabolites by compartment: cytosol 893, extracellular space 112.

Subsystems (reactions, genes):
- Glycerophospholipid metabolism: 174, 21
- Exchange/demand reaction: 122, 129
- Transport, extracellular: 121, 132
- Fatty acid synthesis: 88, 7
- Nucleotide interconversion: 43, 36
- Cell wall biosynthesis: 29, 23
- Vitamin B12 metabolism: 26, 19
- Glycolysis/gluconeogenesis: 23, 31
- Pyrimidine synthesis: 23, 19
- Folate metabolism: 22, 22
- Valine, leucine, and isoleucine metabolism: 20, 16
- Starch and sucrose metabolism: 20, 18
- Pyruvate metabolism: 19, 23
- Peptide metabolism: 18, 2
- Pentose phosphate pathway: 17, 25
- Arginine and proline metabolism: 16, 27
- NAD metabolism: 15, 11
- Terpenoid backbone biosynthesis: 14, 10
- Methionine and cysteine metabolism: 13, 19
- Ubiquinone and other terpenoid-quinone biosynthesis: 13, 0
- Glycine, serine, alanine, and threonine metabolism: 13, 15
- Purine synthesis: 11, 10
- Histidine metabolism: 11, 11
- Purine catabolism: 10, 12
- Aminosugar metabolism: 10, 14
- Phenylalanine metabolism: 10, 14
- Pyrimidine catabolism: 10, 7
- Citric acid cycle: 10, 13
- Vitamin B2 metabolism: 9, 9
- Pentose and glucuronate interconversions: 8, 9
- Urea cycle: 8, 8
- CoA synthesis: 8, 6
- Alanine and aspartate metabolism: 8, 11
- Thiamine metabolism: 8, 11
- Tryptophan metabolism: 8, 7
- Vitamin B6 metabolism: 7, 4
- Fructose and mannose metabolism: 7, 8
- Glyoxylate and dicarboxylate metabolism: 7, 12
- Lysine metabolism: 6, 8
- Reactions with no subsystem: 6, 16
- Wood-Ljungdahl Pathway: 6, 0
- Galactose metabolism: 6, 16
- Heme synthesis: 5, 5
- Plant polysaccharide degradation: 5, 6
- Glutamate metabolism: 5, 12
- Propanoate metabolism: 4, 7
- Nucleotide salvage pathway: 4, 3
- Biotin metabolism: 4, 7
- Cholesterol metabolism: 4, 3
- Unassigned: 4, 4
- Beta-alanine metabolism: 3, 1
- Sulfur metabolism: 3, 7
- Ascorbate and aldarate metabolism: 3, 2
- Inositol phosphate metabolism: 3, 1
- Tyrosine metabolism: 3, 7
- Butanoate metabolism: 2, 1
- Fatty acid oxidation: 2, 3
- Glutathione metabolism: 2, 2
- Nucleotide sugar metabolism: 2, 2
- Lipopolysaccharide biosynthesis: 2, 3
- tRNA Charging: 2, 2
- Phosphonate and phosphinate metabolism: 1, 2
- Benzoate degradation: 1, 4
- Methane metabolism: 1, 3
- Tetrahydrobiopterin metabolism: 1, 1
- Squalene and cholesterol synthesis: 1, 1
- Aminophosphonate metabolism: 1, 1
- Oxidative phosphorylation: 1, 1
- Others: 1, 1
- Selenoamino acid metabolism: 1, 1
- Naphthalene degradation: 1, 1
- ROS detoxification: 1, 4